A KEGG organism pathway
Organism: Pendulispora brunnea (Prokaryotes > Bacteria > Myxococcota > Pendulispora)
Projected from a reference pathway through KEGG orthologs, so not all of it need apply to this organism.
Only part of this genome's gene assignments is listed here.

Reactions:
- 2-Oxo-2,3-dihydrofuran-5-acetate => 3-Oxoadipate. 2-Oxo-2,3-dihydrofuran-5-acetate + H2O <=> 3-Oxoadipate (R02991, EC 3.1.1.24). Catalysed by 3-oxoadipate enol-lactonase / 4-carboxymuconolactone decarboxylase: pcaD (LZC95_00590).
- 3,4-Dihydroxybenzoate => 3-Carboxy-cis,cis-muconate. 3,4-Dihydroxybenzoate + Oxygen <=> 3-Carboxy-cis,cis-muconate (R01631, EC 1.13.11.3). Catalysed by protocatechuate 3,4-dioxygenase, beta subunit: pcaH (LZC95_41815).
- 2-Carboxy-2,5-dihydro-5-oxofuran-2-acetate => 2-Oxo-2,3-dihydrofuran-5-acetate. 2-Carboxy-2,5-dihydro-5-oxofuran-2-acetate <=> 2-Oxo-2,3-dihydrofuran-5-acetate + CO2 (R03470, EC 4.1.1.44). Catalysed by 3-oxoadipate enol-lactonase / 4-carboxymuconolactone decarboxylase: pcaD.
- Adipate semialdehyde => Adipate. Adipate semialdehyde + NADP+ + H2O <=> Adipate + NADPH + H+ (R05099, EC 1.2.1.4). Catalysed by NADP-dependent aldehyde dehydrogenase: LZC95_05840.

This pathway is Degradation of aromatic compounds - Pendulispora brunnea.
KEGG pathway pbru01220
Class: Pathway map
